A KEGG organism pathway
Organism: Staphylococcus aureus 04-02981 (MRSA) (Prokaryotes > Bacteria > Bacilli > Staphylococcus)
Projected from a reference pathway through KEGG orthologs, so not all of it need apply to this organism.

Reaction sequence 1 (genes listed for only part of it)
Step 1: CO2 + D-Ribulose 1,5-bisphosphate => 3-Phospho-D-glycerate. Reaction R00024. No gene is listed for this step.
Step 2: 3-Phospho-D-glycerate => 3-Phospho-D-glyceroyl phosphate. ATP + 3-Phospho-D-glycerate <=> ADP + 3-Phospho-D-glyceroyl phosphate (R01512, EC 2.7.2.3). Catalysed by phosphoglycerate kinase: pgk (SA2981_0751).
Step 3: 3-Phospho-D-glyceroyl phosphate => D-Glyceraldehyde 3-phosphate. D-Glyceraldehyde 3-phosphate + Orthophosphate + NAD+ <=> 3-Phospho-D-glyceroyl phosphate + NADH + H+ (R01061, EC 1.2.1.12, 1.2.1.59). Catalysed by glyceraldehyde 3-phosphate dehydrogenase (phosphorylating): gap (SA2981_0750); glyceraldehyde-3-phosphate dehydrogenase (NAD(P)+) (phosphorylating): gapB (SA2981_1646). Alternatively: D-Glyceraldehyde 3-phosphate + Orthophosphate + NADP+ <=> 3-Phospho-D-glyceroyl phosphate + NADPH + H+ (R01063, EC 1.2.1.59). Catalysed by glyceraldehyde-3-phosphate dehydrogenase (NAD(P)+) (phosphorylating): gapB.
Step 4: D-Glyceraldehyde 3-phosphate <=> Glycerone phosphate (R01015, EC 5.3.1.1). Catalysed by triosephosphate isomerase (TIM): tpi (SA2981_0752).
Step 5: D-Glyceraldehyde 3-phosphate + Glycerone phosphate => D-Fructose 1,6-bisphosphate. D-Fructose 1,6-bisphosphate <=> Glycerone phosphate + D-Glyceraldehyde 3-phosphate (R01068, EC 4.1.2.13). Catalysed by fructose-bisphosphate aldolase, class I: SA2981_2544; fructose-bisphosphate aldolase, class II: fbaA (SA2981_2065).
Step 6: D-Fructose 1,6-bisphosphate => D-Fructose 6-phosphate. D-Fructose 1,6-bisphosphate + H2O <=> D-Fructose 6-phosphate + Orthophosphate (R00762, EC 3.1.3.11). Catalysed by fructose-1,6-bisphosphatase III: fbp (SA2981_2452).
Step 7: D-Fructose 6-phosphate + D-Glyceraldehyde 3-phosphate <=> D-Erythrose 4-phosphate + D-Xylulose 5-phosphate (R01067, EC 2.2.1.1). Catalysed by transketolase: tkt (SA2981_1297).
Step 8: D-Erythrose 4-phosphate + Glycerone phosphate => Sedoheptulose 1,7-bisphosphate. Sedoheptulose 1,7-bisphosphate <=> Glycerone phosphate + D-Erythrose 4-phosphate (R01829, EC 4.1.2.13). Catalysed by fructose-bisphosphate aldolase, class I: SA2981_2544; fructose-bisphosphate aldolase, class II: fbaA.
Step 9: From the product of step 7: D-Erythrose 4-phosphate + D-Fructose 6-phosphate => Sedoheptulose 7-phosphate + D-Glyceraldehyde 3-phosphate. Sedoheptulose 7-phosphate + D-Glyceraldehyde 3-phosphate <=> D-Erythrose 4-phosphate + D-Fructose 6-phosphate (R08575, EC 2.2.1.2). Catalysed by transaldolase: SA2981_1736.
Step 10: From the product of step 8: Sedoheptulose 1,7-bisphosphate => Sedoheptulose 7-phosphate. Reaction R01845. No gene is listed for this step.
Step 11: Sedoheptulose 7-phosphate + D-Glyceraldehyde 3-phosphate <=> D-Ribose 5-phosphate + D-Xylulose 5-phosphate (R01641, EC 2.2.1.1). Catalysed by transketolase: tkt.
Step 12: D-Ribose 5-phosphate <=> D-Ribulose 5-phosphate (R01056, EC 5.3.1.6). Catalysed by ribose 5-phosphate isomerase A: rpi (SA2981_2275).
Step 13: From the product of step 11: D-Xylulose 5-phosphate => D-Ribulose 5-phosphate. D-Ribulose 5-phosphate <=> D-Xylulose 5-phosphate (R01529, EC 5.1.3.1). Catalysed by ribulose-phosphate 3-epimerase: cfxE (SA2981_1180).
Step 14: D-Ribulose 5-phosphate => D-Ribulose 1,5-bisphosphate. Reaction R01523. No gene is listed for this step.

Further reactions
Oxaloacetate => Phosphoenolpyruvate. ATP + Oxaloacetate <=> ADP + Phosphoenolpyruvate + CO2 (R00341, EC 4.1.1.49). Catalysed by phosphoenolpyruvate carboxykinase (ATP): pckA (SA2981_1746).

The pathway described above: Carbon fixation in photosynthetic organisms - Staphylococcus aureus 04-02981 (MRSA)
KEGG pathway suy00710
Class: Metabolism > Energy metabolism
